One subsystem of AGORA2 Escherichia coli KTE113, a genome-scale metabolic model of Escherichia coli KTE113, version 2.01: 34 reactions and 83 genes.

reaction | equation | compartment | EC | gene rule | PMID
S-(2-Hydroxyacyl)glutathione hydrolase | H2O + S-(2-Hydroxyacyl)glutathione <-> 2-Hydroxy carboxylate + Reduced glutathione | cytosol | - | WP_001305312.1 | -
Lactoylglutathione Lyase | Reduced glutathione + methylglyoxal -> (R)-S-lactoylglutathionate(1-) | cytosol | 4.4.1.5 | WP_001237802.1 or WIE_RS13930 | -
Hydroxyacylglutathione Hydrolase | H2O + (R)-S-lactoylglutathionate(1-) -> Reduced glutathione + H+ + D-lactate | cytosol | 3.1.2.6 | (WP_001052743.1 or WIE_RS20880) or WP_001305312.1 | -
D-Lactate dehydrogenase irreversible | 2 Ferricytochrome c + D-lactate -> 2 Ferrocytochrome C + 2 H+ + Pyruvate | cytosol | 1.1.2.4, 1.1.2.5 | WIE_RS14920 or WP_000097369.1 or WIE_RS11205 | -
2-aceto-2-hydroxybutanoate synthase | 2-Oxobutanoate + H+ + Pyruvate -> (S)-2-Aceto-2-hydroxybutanoate + CO2 | cytosol | 2.2.1.6 | WP_001315617.1 or WP_000751618.1 or WP_000168476.1 | -
D-Lactate Dehydrogenase | D-lactate + NAD+ <-> H+ + NADH + Pyruvate | cytosol | 1.1.1.28 | (WIE_RS11205 or WP_000097369.1 or WIE_RS14920) or (WIE_RS11205 or WP_000097369.1 or WIE_RS14920) | -
pyruvate formate lyase | CoA + Pyruvate -> Acetyl-CoA + Formate | cytosol | 2.3.1.54 | (WIE_RS01980 or WIE_RS17605 or WIE_RS06270) or (WIE_RS01975 or WIE_RS17600 or WIE_RS16985) | -
acetaldehyde dehydrogenase (acetylating) | Acetaldehyde + CoA + NAD+ <-> Acetyl-CoA + H+ + NADH | cytosol | 1.2.1.10 | WIE_RS09770 or WIE_RS15455 | -
Acetyl-CoA:carbon-dioxide ligase (ADP-forming) | Acetyl-CoA + Carboxybiotin-carboxyl-carrier protein -> Holocarboxylase (biotin covalent bound to Lys residue of apoC) + Malonyl-CoA | cytosol | 6.4.1.2 | WIE_RS20995 and WIE_RS10310 | -
Pyruvate-flavodoxin oxidoreductase (EC 1.2.7.-) | Acetyl-CoA + CO2 + Reduced ferredoxin <-> CoA + Oxidized ferredoxin + H+ + Pyruvate | cytosol | 1.2.7.1 | WIE_RS14935 | -
pyruvate oxidase | H2O + Pyruvate + Ubiquinone-8 -> Acetate + CO2 + Ubiquinol-8 | cytosol | 1.2.2.2 | WIE_RS17155 | -
acetate kinase | Acetate + ATP <-> Acetyl phosphate + ADP | cytosol | 2.7.2.1 | (WIE_RS06265 or WP_000095707.1 or WIE_RS10410) or WIE_RS06265 | -
acylphosphatase (2) | Acetyl phosphate + H2O -> Acetate + H+ + phosphate | cytosol | 3.6.1.7 | WIE_RS16695 | -
Pyrophosphate:acetate phosphotransferase | Acetate + Diphosphate -> Acetyl phosphate + phosphate | cytosol | - | WIE_RS22725 or WP_000037984.1 or WP_000240545.1 or WIE_RS02620 or WIE_RS19365 or WIE_RS20365 or WP_000661659.1 or WP_000428628.1 or WP_000855373.1 | -
phosphotransacetylase | Acetyl-CoA + phosphate <-> Acetyl phosphate + CoA | cytosol | 2.3.1.8 | WIE_RS10405 or WP_000086709.1 | -
pyruvate oxidase | H+ + O2 + phosphate + Pyruvate -> Acetyl phosphate + CO2 + Hydrogen peroxide | cytosol | 1.2.3.3 | WP_000815373.1 | -
Formate-hydrogen lyase | Formate + H+ -> CO2 + Hydrogen | cytosol | 1.2.1.2, 1.12.1.2 | - | -
D-lactate dehydrogenase | D-lactate + Ubiquinone-8 -> Pyruvate + Ubiquinol-8 | cytosol | 1.1.2.4 | WP_000097369.1 or WIE_RS11205 or WIE_RS14920 | -
L-Citramalyl-CoA hydro-lyase | (3S)-citramalyl-CoA(5-) <-> H2O + itaconyl-CoA(5-) | cytosol | - | WIE_RS03310 | -
aldehyde dehydrogenase (aminoacetaldehyde, nad[c]) | Aminoacetaldehyde + H2O + NAD+ <-> Glycine + 2 H+ + NADH | cytosol | 1.2.1.3 | WP_000183974.1 or WP_000153502.1 or WP_000115980.1 or WP_001075697.1 or WP_001065568.1 | -
(R)-Acetoin racemase | (R)-Acetoin <-> (S)-Acetoin | cytosol | - | WP_001062778.1 or WIE_RS11975 or WP_000816280.1 or WIE_RS04955 | -
(S)-alpha-hydroxyglutarate dehydrogenase | NAD+ + (S)-2-Hydroxyglutarate <-> 2-Oxoglutarate + H+ + NADH | cytosol | - | WP_001350145.1 | -
2-Oxogluterate synthase | CO2 + NADH + Succinyl-CoA -> 2-Oxoglutarate + CoA + NAD+ | cytosol | 1.2.4.2, 1.8.1.4, 2.3.1.61 | (WIE_RS01450 or WIE_RS18340 or WP_001609547.1) or WIE_RS01440 or (WIE_RS01445 or WIE_RS18335) | -
alcohol dehydrogenase (glycerol) | D-Glyceraldehyde + H+ + NADH <-> Glycerol + NAD+ | cytosol | 1.1.1.1 | WP_000234751.1 or WIE_RS02355 or WP_000737378.1 or WIE_RS18520 or WIE_RS03855 or WP_001058819.1 or WIE_RS15455 or WIE_RS22660 or WIE_RS14610 or WIE_RS20355 | -
Dihydroxyacetone phosphotransferase | glycerone + Phosphoenolpyruvate -> Dihydroxyacetone phosphate + Pyruvate | cytosol | 2.7.1.121 | (WIE_RS22370 or WIE_RS15665) or (WIE_RS22370 or WIE_RS15665) or (WIE_RS22370 or WIE_RS15665) or (WIE_RS15660 or WIE_RS22365) or (WIE_RS22370 or WIE_RS15665) or (WIE_RS15655 or WIE_RS22360) | -
Methylglyoxal Synthase | Dihydroxyacetone phosphate -> methylglyoxal + phosphate | cytosol | 4.2.3.3 | WP_001295939.1 or WIE_RS16720 | -
Lactaldehyde Dehydrogenase | H2O + (S)-lactaldehyde + NAD+ -> 2 H+ + L-lactate + NADH | cytosol | 1.2.1.22 | WIE_RS03865 or WIE_RS14870 | -
S lactate acetaldehyde lyase formate forming | L-lactate -> Acetaldehyde + Formate | cytosol | - | WIE_RS22020 | -
L-Lactate dehydrogenase, irreversible | 2 Ferricytochrome c + L-lactate -> 2 Ferrocytochrome C + 2 H+ + Pyruvate | cytosol | - | WIE_RS03780 | -
L-Lactate dehydrogenase (ubiquinone) | L-lactate + Ubiquinone-8 -> Pyruvate + Ubiquinol-8 | cytosol | 1.1.2.3 | WIE_RS03780 | -
L-Lactate dehydrogenase (menaquinone) | L-lactate + Menaquinone 8 -> Menaquinol 8 + Pyruvate | cytosol | 1.1.2.3 | WIE_RS03780 | -
Lactaldehyde reductase (glycolaldehyde) | glycolaldehyde + H+ + NADH <-> 1,2-Ethanediol + NAD+ | cytosol | - | WIE_RS08065 or WP_001350150.1 | -
Malic Enzyme (NADP) | L-malate + NADP+ -> CO2 + NADPH + Pyruvate | cytosol | 1.1.1.40 | WP_000342654.1 or WIE_RS09730 | -
phosphoenolpyruvate carboxylase | CO2 + H2O + Phosphoenolpyruvate -> H+ + Oxaloacetate + phosphate | cytosol | 4.1.1.31 | WP_001005579.1 or WIE_RS01955 | -

Genes: WP_001305312.1, WIE_RS03310, WP_000183974.1, WP_000153502.1, WP_000115980.1, WP_001075697.1, WP_001065568.1, WIE_RS09770, WIE_RS15455, WIE_RS20995, WIE_RS10310, WP_001315617.1, WP_000751618.1, WP_000168476.1, WIE_RS06265, WP_000095707.1, WIE_RS10410, WP_001062778.1, WIE_RS11975, WP_000816280.1, WIE_RS04955, WIE_RS16695, WP_001350145.1, WIE_RS01450, WIE_RS18340, WP_001609547.1, WIE_RS01440, WIE_RS01445, WIE_RS18335, WP_000234751.1, WIE_RS02355, WP_000737378.1, WIE_RS18520, WIE_RS03855, WP_001058819.1, WIE_RS22660, WIE_RS14610, WIE_RS20355, WIE_RS22370, WIE_RS15665, WIE_RS15660, WIE_RS22365, WIE_RS15655, WIE_RS22360, WIE_RS14920, WP_000097369.1, WIE_RS11205, WP_001052743.1, WIE_RS20880, WIE_RS22020, WIE_RS03865, WIE_RS14870, WIE_RS08065, WP_001350150.1, WP_001237802.1, WIE_RS13930, WIE_RS03780, WP_000342654.1, WIE_RS09730, WP_001295939.1, WIE_RS16720, WIE_RS01980, WIE_RS17605, WIE_RS06270, WIE_RS01975, WIE_RS17600, WIE_RS16985, WIE_RS14935, WIE_RS17155, WP_001005579.1, WIE_RS01955, WIE_RS22725, WP_000037984.1, WP_000240545.1, WIE_RS02620, WIE_RS19365, WIE_RS20365, WP_000661659.1, WP_000428628.1, WP_000855373.1, WIE_RS10405, WP_000086709.1, WP_000815373.1

Subsystem: Pyruvate metabolism